Path2Models BMID000000142001: Cyanoamino acid metabolism
Organism: Vulcanisaeta moutnovskia (strain 768-28)
4 reactions and 4 genes.
The model assigns no subsystems; reactions are grouped by the KEGG pathway of their KEGG reaction, so a group may be only a fragment of its pathway. Arrows are two-way because the pipeline did not curate directions.

1. 5,10-Methylenetetrahydrofolate:glycine hydroxymethyltransferase, EC 2.1.2.1
   (6R)-5,10-methylenetetrahydrofolate + H2O + glycine <=> L-serine + (6S)-5,6,7,8-tetrahydrofolate  (intracellular)
   Genes: glyA or MetaCyc_GHEG_96_MONOMER
   KEGG R00945

2. (5-Glutamyl)-peptide:amino-acid 5-glutamyltransferase, EC 2.3.2.2
   H2O + gamma-Glutamyl-beta-cyanoalanine <=> H(+) + 3-cyano-L-alaninate + L-glutamate  (intracellular)
   Genes: VMUT_RS04740
   KEGG R03970

3. gamma-Glutamyl-beta-aminopropiononitrile amidohydrolase, EC 2.3.2.2
   H2O + gamma-glutamyl-beta-aminopropiononitrile <=> β-aminopropionitrile + L-glutamate  (intracellular)
   Genes: VMUT_RS04740
   KEGG R03971

4. Formamide amidohydrolase, EC 3.5.1.49
   formamide + H2O <=> NH4(+) + formate  (intracellular)
   Genes: MetaCyc_GHEG_1186_MONOMER
   KEGG R00524

Genes: glyA, MetaCyc_GHEG_96_MONOMER, VMUT_RS04740, MetaCyc_GHEG_1186_MONOMER